Cardiolipin Biosynthesis CL(10:0/12:0/i-22:0/a-25:0) (SMP0598787)

Organism: Rattus norvegicus
Category: Metabolite Pathway / Metabolic
Propagated by homology from SMP0176953

Description
Cardiolipin (CL) is an important component of the inner mitochondrial membrane where it constitutes about 20% of the total lipid composition. It is essential for the optimal function of numerous enzymes that are involved in mitochondrial energy metabolism (Wikipedia). Cardiolipin biosynthesis occurs mainly in the mitochondria, but there also exists an alternative synthesis route for CDP-diacylglycerol that takes place in the endoplasmic reticulum. This second route may supplement this pathway. All membrane-localized enzymes are coloured dark green in the image. First, dihydroxyacetone phosphate (or glycerone phosphate) from glycolysis is used by the cytosolic enzyme glycerol-3-phosphate dehydrogenase [NAD(+)] to synthesize sn-glycerol 3-phosphate. Second, the mitochondrial outer membrane enzyme glycerol-3-phosphate acyltransferase esterifies an acyl-group to the sn-1 position of sn-glycerol 3-phosphate to form 1-acyl-sn-glycerol 3-phosphate (lysophosphatidic acid or LPA). Third, the enzyme 1-acyl-sn-glycerol-3-phosphate acyltransferase converts LPA into phosphatidic acid (PA or 1,2-diacyl-sn-glycerol 3-phosphate) by esterifying an acyl-group to the sn-2 position of the glycerol backbone. PA is then transferred to the inner mitochondrial membrane to continue cardiolipin synthesis. Fourth, magnesium-dependent phosphatidate cytidylyltransferase catalyzes the conversion of PA into CDP-diacylglycerol. Fifth, CDP-diacylglycerol--glycerol-3-phosphate 3-phosphatidyltransferase synthesizes phosphatidylglycerophosphate (PGP). Sixth, phosphatidylglycerophosphatase and protein-tyrosine phosphatase dephosphorylates PGP to form phosphatidylglycerol (PG). Last, cardiolipin synthase catalyzes the synthesis of cardiolipin by transferring a phosphatidyl group from a second CDP-diacylglycerol to PG. It requires a divalent metal cation cofactor.

References
PMID 15057822, PMID 22673903, PMID 15489334, PMID 15632090